Pathway: Oxidative phosphorylation - Sphingobacterium sp. CZ-2
KEGG pathway sphz00190
Organism: Sphingobacterium sp. CZ-2 (Prokaryotes > Bacteria > Bacteroidota > Sphingobacterium)
Genes are placed on KEGG's reference pathway by orthology. The organism may not use every step.
Class: Metabolism > Energy metabolism

Reactions
* Succinate + Quinone => Fumarate + Hydroquinone. Quinone + Succinate <=> Hydroquinone + Fumarate (R02164, EC 1.3.5.1). Catalysed by succinate dehydrogenase flavoprotein subunit: E3D81_02495; succinate dehydrogenase iron-sulfur subunit: E3D81_02500; succinate dehydrogenase cytochrome b subunit: E3D81_02490.
* Ubiquinone + NADH + H+ => Ubiquinol + NAD+. Ubiquinone + NADH + H+ + 4 H+ <=> Ubiquinol + NAD+ + 4 H+ (R11945, EC 7.1.1.2). Catalysed by NADH-quinone oxidoreductase subunit A: E3D81_09020, E3D81_16300; NADH-quinone oxidoreductase subunit B: E3D81_09025, E3D81_16295; NADH-quinone oxidoreductase subunit C: E3D81_13370, E3D81_16290; NADH-quinone oxidoreductase subunit D: E3D81_13375, E3D81_16285; NADH-quinone oxidoreductase subunit E: E3D81_16280; NADH-quinone oxidoreductase subunit F: E3D81_16275; NADH-quinone oxidoreductase subunit G: E3D81_16270; NADH-quinone oxidoreductase subunit H: E3D81_09615, nuoH (E3D81_16265); NADH-quinone oxidoreductase subunit I: E3D81_09610, E3D81_16260; NADH-quinone oxidoreductase subunit J: E3D81_16255; NADH-quinone oxidoreductase subunit K: nuoK (E3D81_09600), nuoK (E3D81_16250); NADH-quinone oxidoreductase subunit L: nuoL (E3D81_09595), nuoL (E3D81_16245); NADH-quinone oxidoreductase subunit M: E3D81_09590, E3D81_16240; NADH-quinone oxidoreductase subunit N: E3D81_09585, E3D81_16235.

Other genes on the map
* E3D81_07170: NAD(P)/FAD-dependent oxidoreductase [K03885; EC 1.6.5.9]
* cyoE (E3D81_08235): protoheme IX farnesyltransferase [K02257; EC 2.5.1.141]
* E3D81_08250: caa(3)-type oxidase [K02277; EC 7.1.1.9]
* E3D81_08240: heme-copper oxidase subunit III [K02276; EC 7.1.1.9]
* E3D81_08245: cytochrome oxidase subunit III [K02276; EC 7.1.1.9]
* E3D81_08225: cytochrome c oxidase subunit I [K02274; EC 7.1.1.9]
* E3D81_08220: cytochrome c oxidase subunit II [K02275; EC 7.1.1.9]
* E3D81_08230: heme A synthase [K02259; EC 1.17.99.9]
* ccoN (E3D81_11410): cytochrome-c oxidase, cbb3-type subunit I [K15862; EC 7.1.1.9]
* E3D81_11420: c-type cytochrome [K00406]
* E3D81_09700: F0F1 ATP synthase subunit alpha [K02111; EC 7.1.2.2, 7.2.2.1]
* E3D81_02155: F0F1 ATP synthase subunit beta [K02112; EC 7.1.2.2, 7.2.2.1]
* atpG (E3D81_09705): ATP synthase F1 subunit gamma [K02115]
* atpH (E3D81_09695): ATP synthase F1 subunit delta [K02113]
* atpC (E3D81_02160): ATP synthase F1 subunit epsilon [K02114]
* atpB (E3D81_09680): F0F1 ATP synthase subunit A [K02108]
* E3D81_09690: F0F1 ATP synthase subunit B [K02109]
* atpE (E3D81_09685): ATP synthase F0 subunit C [K02110]
* E3D81_10780: inorganic diphosphatase [K01507; EC 3.6.1.1]
* E3D81_10785: inorganic diphosphatase [K01507; EC 3.6.1.1]
* ppk1 (E3D81_03955): polyphosphate kinase 1 [K00937; EC 2.7.4.1]

Modules complete in this genome
* NADH:quinone oxidoreductase, prokaryotes (M00144)
* Cytochrome c oxidase, prokaryotes (M00155)
* F-type ATPase, prokaryotes and chloroplasts (M00157)
